Path2Models BMID000000142132: Isoquinoline alkaloid biosynthesis
Organism: Escherichia coli O78:H11 (strain H10407 / ETEC)
3 reactions and 3 genes.
The model assigns no subsystems; reactions are grouped by the KEGG pathway of their KEGG reaction, so a group may be only a fragment of its pathway. Arrows are two-way because the pipeline did not curate directions.

reaction | equation | compartment | EC | gene rule | PMID
4-(2-Aminoethyl)-1,2-benzenediol:oxygen oxidoreductase(deaminating)(flavin-containing) | H2O + dopamine + dioxygen ⇌ 3,4-dihydroxyphenylacetaldehyde + NH4(+) + hydrogen peroxide | intracellular | 1.4.3.21, 1.4.3.4, 1.4.3.6, 1.4.9.2 | ETEC_1461 | -
L-Tyrosine:oxygen oxidoreductase (deaminating) | H(+) + H2O + dioxygen + L-tyrosine zwitterion ⇌ H(+) + NH4(+) + 3-(4-hydroxyphenyl)pyruvate + hydrogen peroxide | intracellular | 1.4.3.2 | ETEC_2165 or ETEC_4364 | -
L-tyrosine:2-oxoglutarate aminotransferase | 2-oxoglutarate + L-tyrosine zwitterion ⇌ 3-(4-hydroxyphenyl)pyruvate + L-glutamate | intracellular | 2.6.1.1, 2.6.1.5, 2.6.1.57, 2.6.1.9 | ETEC_2165 or ETEC_4364 | -

Genes: ETEC_1461, ETEC_2165, ETEC_4364